Path2Models BMID000000141625: Aminobenzoate degradation
Organism: Streptococcus suis (strain 05ZYH33)
5 reactions and 5 genes.
The model assigns no subsystems; reactions are grouped by the KEGG pathway of their KEGG reaction, so a group may be only a fragment of its pathway. Arrows are two-way because the pipeline did not curate directions.

1. 4-Nitrophenyl phosphate phosphohydrolase (MNXR6332_i), EC 3.1.3.1, 3.1.3.2, 3.1.3.41
   H2O + 4-nitrophenyl phosphate ⇌ H(+) + 4-nitrophenolate + phosphate  (intracellular)
   Genes: SSU05_1436

2. Benzoyl phosphate phosphohydrolase (MNXR59251_i), EC 3.6.1.7
   H2O + Benzoyl phosphate ⇌ 2 H(+) + benzoate + phosphate  (intracellular)
   Genes: SSU05_1714

3. Acylamide aminohydrolase (MNXR9831_i), EC 3.5.1.13, 3.5.1.4, 3.5.5.1
   H2O + benzamide ⇌ NH4(+) + benzoate  (intracellular)
   Genes: SSU05_0304

4. R07833 (MNXR60528_i), EC 2.3.1.-
   CoA + 3-hydroxy-5- oxohexanoyl-CoA ⇌ acetyl-CoA(4-) + (S)-3-hydroxybutanoyl-CoA(4-)  (intracellular)
   Genes: SSU05_0625 or SSU05_0851

5. (S)-3-Hydroxybutanoyl-CoA hydro-lyase (MNXR1863_i), EC 4.2.1.-, 4.2.1.116, 4.2.1.17, 4.2.1.55
   H2O + crotonoyl-CoA(4-) ⇌ (S)-3-hydroxybutanoyl-CoA(4-)  (intracellular)

Genes: SSU05_1436, SSU05_1714, SSU05_0304, SSU05_0625, SSU05_0851